Biosynthesis of secondary metabolites - Proteus mirabilis BB2000 (part 3 of 3)
KEGG pathway pmib01110
Organism: Proteus mirabilis BB2000 (Prokaryotes > Bacteria > Enterobacteria > Proteus)
Projected from a reference pathway through KEGG orthologs, so not all of it need apply to this organism.

## Further reactions
- Phosphatidylcholine <=> (9Z,12Z,15Z)-Octadecatrienoic acid. Phosphatidylcholine + H2O <=> 1-Acyl-sn-glycero-3-phosphocholine + (9Z,12Z,15Z)-Octadecatrienoic acid (R07859, EC 3.1.1.4). Catalysed by phospholipase A1/A2: pldA (BB2000_3380).
- Phosphatidylcholine <=> (9Z,12Z,15Z)-Octadecatrienoic acid. Phosphatidylcholine + H2O <=> 2-Acyl-sn-glycero-3-phosphocholine + (9Z,12Z,15Z)-Octadecatrienoic acid (R07860, EC 3.1.1.32). Catalysed by phospholipase A1/A2: pldA.
- ADP <=> ATP. ATP + NDP <=> ADP + Nucleoside triphosphate (R00331, EC 2.7.4.6). Catalysed by nucleoside-diphosphate kinase: ndk (BB2000_1965).
- L-Glutamate 5-semialdehyde <=> L-Glutamyl 5-phosphate. L-Glutamate 5-semialdehyde + Orthophosphate + NADP+ <=> L-Glutamyl 5-phosphate + NADPH + H+ (R03313, EC 1.2.1.41). Catalysed by glutamate-5-semialdehyde dehydrogenase: proA (BB2000_0501).
- N-Acetyl-L-glutamate 5-semialdehyde <=> N-Acetyl-L-glutamate 5-phosphate. N-Acetyl-L-glutamate 5-semialdehyde + Orthophosphate + NADP+ <=> N-Acetyl-L-glutamate 5-phosphate + NADPH + H+ (R03443, EC 1.2.1.38). Catalysed by N-acetyl-gamma-glutamyl-phosphate reductase: argC (BB2000_3255).
- L-Ornithine <=> Putrescine. L-Ornithine <=> Putrescine + CO2 (R00670, EC 4.1.1.17). Catalysed by ornithine decarboxylase: speF (BB2000_0450).
- sn-Glycerol 3-phosphate <=> Glycerone phosphate. sn-Glycerol 3-phosphate + NAD+ <=> Glycerone phosphate + NADH + H+ (R00842, EC 1.1.1.94). Catalysed by glycerol-3-phosphate dehydrogenase (NAD(P)+): gpsA (BB2000_3196).
- sn-Glycerol 3-phosphate <=> Glycerone phosphate. sn-Glycerol 3-phosphate + NADP+ <=> Glycerone phosphate + NADPH + H+ (R00844, EC 1.1.1.94). Catalysed by glycerol-3-phosphate dehydrogenase (NAD(P)+): gpsA.
- sn-Glycerol 3-phosphate <=> Glycerone phosphate. sn-Glycerol 3-phosphate + FAD <=> Glycerone phosphate + FADH2 (R00848, EC 1.1.5.3). Catalysed by glycerol-3-phosphate dehydrogenase: glpA (BB2000_0034), glpD (BB2000_2940); glycerol-3-phosphate dehydrogenase subunit B: glpB (BB2000_0035); glycerol-3-phosphate dehydrogenase subunit C: glpC (BB2000_0036).
- sn-Glycerol 3-phosphate <=> 1-Acyl-sn-glycerol 3-phosphate. sn-Glycerol 3-phosphate + Acyl-CoA <=> 1-Acyl-sn-glycerol 3-phosphate + CoA (R00851, EC 2.3.1.15). Catalysed by glycerol-3-phosphate O-acyltransferase: plsB (BB2000_2756).
- sn-Glycerol 3-phosphate <=> 1-Acyl-sn-glycerol 3-phosphate. Acyl phosphate + sn-Glycerol 3-phosphate <=> 1-Acyl-sn-glycerol 3-phosphate + Orthophosphate (R12241, EC 2.3.1.275). Catalysed by acyl phosphate:glycerol-3-phosphate acyltransferase: BB2000_2500.
- D-Ribulose 5-phosphate <=> D-Xylulose 5-phosphate (R01529, EC 5.1.3.1). Catalysed by ribulose-phosphate 3-epimerase: rpe (BB2000_3046).
- 2-Polyprenyl-6-methoxyphenol <=> 2-Polyprenyl-6-methoxy-1,4-benzoquinone. 2-Polyprenyl-6-methoxyphenol + Oxygen <=> 2-Polyprenyl-6-methoxy-1,4-benzoquinone + H2O (R08773, EC 1.14.13.-). Catalysed by 2-octaprenyl-6-methoxyphenol hydroxylase: ubiH.
- 2-Polyprenyl-6-methoxy-1,4-benzoquinone <=> 2-Polyprenyl-3-methyl-6-methoxy-1,4-benzoquinone. 2-Polyprenyl-6-methoxy-1,4-benzoquinone + S-Adenosyl-L-methionine <=> 2-Polyprenyl-3-methyl-6-methoxy-1,4-benzoquinone + S-Adenosyl-L-homocysteine (R08774). Catalysed by demethylmenaquinone methyltransferase / 2-methoxy-6-polyprenyl-1,4-benzoquinol methylase: ubiE.
- 2-Polyprenyl-3-methyl-6-methoxy-1,4-benzoquinone <=> 2-Polyprenyl-3-methyl-5-hydroxy-6-methoxy-1,4-benzoquinone. 2-Polyprenyl-3-methyl-6-methoxy-1,4-benzoquinone + Reduced acceptor + Oxygen <=> 2-Polyprenyl-3-methyl-5-hydroxy-6-methoxy-1,4-benzoquinone + Acceptor + H2O (R08775, EC 1.14.13.-). Catalysed by 3-demethoxyubiquinol 3-hydroxylase: ubiF.
- D-Fructose 6-phosphate <=> D-Fructose 1,6-bisphosphate. ATP + D-Fructose 6-phosphate <=> ADP + D-Fructose 1,6-bisphosphate (R00756, EC 2.7.1.11). Catalysed by 6-phosphofructokinase 1: pfkA (BB2000_3221).
- D-Fructose 1,6-bisphosphate <=> Glycerone phosphate + D-Glyceraldehyde 3-phosphate (R01068, EC 4.1.2.13). Catalysed by fructose-bisphosphate aldolase, class II: fbaA (BB2000_0394); fructose-bisphosphate aldolase, class I: fbaB (BB2000_1680).
- D-Glyceraldehyde 3-phosphate <=> Glycerone phosphate (R01015, EC 5.3.1.1). Catalysed by triosephosphate isomerase (TIM): tpiA (BB2000_3223).
- D-Glyceraldehyde 3-phosphate <=> 3-Phospho-D-glyceroyl phosphate. D-Glyceraldehyde 3-phosphate + Orthophosphate + NAD+ <=> 3-Phospho-D-glyceroyl phosphate + NADH + H+ (R01061, EC 1.2.1.12). Catalysed by glyceraldehyde 3-phosphate dehydrogenase (phosphorylating): gapA (BB2000_1539).
- D-Glyceraldehyde 3-phosphate + D-Fructose 6-phosphate <=> D-Erythrose 4-phosphate + D-Xylulose 5-phosphate. D-Fructose 6-phosphate + D-Glyceraldehyde 3-phosphate <=> D-Erythrose 4-phosphate + D-Xylulose 5-phosphate (R01067, EC 2.2.1.1). Catalysed by transketolase: tktA (BB2000_0391).
- D-Glyceraldehyde 3-phosphate + Sedoheptulose 7-phosphate <=> D-Xylulose 5-phosphate + D-Ribose 5-phosphate. Sedoheptulose 7-phosphate + D-Glyceraldehyde 3-phosphate <=> D-Ribose 5-phosphate + D-Xylulose 5-phosphate (R01641, EC 2.2.1.1). Catalysed by transketolase: tktA.
- D-Ribose 5-phosphate <=> 5-Phospho-alpha-D-ribose 1-diphosphate. ATP + D-Ribose 5-phosphate <=> AMP + 5-Phospho-alpha-D-ribose 1-diphosphate (R01049, EC 2.7.6.1). Catalysed by ribose-phosphate pyrophosphokinase: prsA (BB2000_1120).
- D-Ribose 5-phosphate <=> D-Ribulose 5-phosphate (R01056, EC 5.3.1.6). Catalysed by ribose 5-phosphate isomerase A: rpiA (BB2000_2104); ribose 5-phosphate isomerase B: rpiB (BB2000_2595).
- D-Glyceraldehyde 3-phosphate + Sedoheptulose 7-phosphate <=> D-Erythrose 4-phosphate + D-Fructose 6-phosphate. Sedoheptulose 7-phosphate + D-Glyceraldehyde 3-phosphate <=> D-Erythrose 4-phosphate + D-Fructose 6-phosphate (R08575, EC 2.2.1.2). Catalysed by transaldolase: talB (BB2000_0170).
- D-Fructose 6-phosphate <=> D-Fructose 1,6-bisphosphate. D-Fructose 1,6-bisphosphate + H2O <=> D-Fructose 6-phosphate + Orthophosphate (R00762, EC 3.1.3.11). Catalysed by fructose-1,6-bisphosphatase II: glpX (BB2000_1566); fructose-1,6-bisphosphatase I: fbp (BB2000_3437).
- 2-Oxoadipate <=> Glutaryl-CoA. 2-Oxoadipate + CoA + NAD+ <=> Glutaryl-CoA + CO2 + NADH + H+ (R01933, EC 1.2.1.-). Catalysed by dihydrolipoyl dehydrogenase: lpdA; 2-oxoglutarate dehydrogenase E2 component (dihydrolipoamide succinyltransferase): sucB.
- Indole <=> L-Tryptophan. L-Serine + Indole <=> L-Tryptophan + H2O (R00674, EC 4.2.1.20). Catalysed by tryptophan synthase alpha chain: trpA; tryptophan synthase beta chain: trpB.
- meso-2,6-Diaminoheptanedioate <=> L-2-Amino-6-oxoheptanedioate. meso-2,6-Diaminoheptanedioate + NADP+ + H2O <=> L-2-Amino-6-oxoheptanedioate + Ammonia + NADPH + H+ (R02755, EC 1.4.1.16). Catalysed by diaminopimelate dehydrogenase: BB2000_0314.
- L-Arginine <=> Agmatine. L-Arginine <=> Agmatine + CO2 (R00566, EC 4.1.1.19). Catalysed by arginine decarboxylase: speF (BB2000_2974); arginine decarboxylase: speA (BB2000_2167).
- Agmatine <=> Putrescine. Agmatine + H2O <=> Putrescine + Urea (R01157, EC 3.5.3.11). Catalysed by agmatinase: speB (BB2000_2166).
- Propanoyl-CoA <=> (S)-Methylmalonyl-CoA. ATP + Propanoyl-CoA + HCO3- <=> ADP + Orthophosphate + (S)-Methylmalonyl-CoA (R01859, EC 6.4.1.3). Catalysed by acetyl-CoA/propionyl-CoA/long-chain acyl-CoA carboxylase, biotin carboxylase, biotin carboxyl carrier protein: BB2000_0005.
- Prephenate <=> 3-(4-Hydroxyphenyl)pyruvate. Prephenate + NAD+ <=> 3-(4-Hydroxyphenyl)pyruvate + CO2 + NADH + H+ (R01728, EC 1.3.1.12). Catalysed by chorismate mutase / prephenate dehydrogenase: tyrA.
- Isocitrate <=> Oxalosuccinate. Isocitrate + NADP+ <=> Oxalosuccinate + NADPH + H+ (R01899, EC 1.1.1.42). Catalysed by isocitrate dehydrogenase: icd (BB2000_1012).
- Oxalosuccinate <=> 2-Oxoglutarate. Oxalosuccinate <=> 2-Oxoglutarate + CO2 (R00268, EC 1.1.1.42). Catalysed by isocitrate dehydrogenase: icd.
- (S)-Malate <=> Oxaloacetate. (S)-Malate + Quinone <=> Oxaloacetate + Hydroquinone (R00361, EC 1.1.5.4). Catalysed by malate dehydrogenase (quinone): mqo (BB2000_2038).
- (S)-Malate <=> Fumarate. (S)-Malate <=> Fumarate + H2O (R01082, EC 4.2.1.2). Catalysed by fumarate hydratase, class II: fumC (BB2000_1315).
- D-Glucose 1-phosphate <=> alpha-D-Glucose 6-phosphate (R00959, EC 5.4.2.2). Catalysed by phosphoglucomutase: pgm (BB2000_0618).
- alpha-D-Glucose 6-phosphate <=> beta-D-Glucose 6-phosphate (R02739, EC 5.1.3.15, 5.3.1.9). Catalysed by glucose-6-phosphate 1-epimerase: BB2000_1540; glucose-6-phosphate isomerase: pgi (BB2000_2759).
- beta-D-Glucose 6-phosphate <=> D-Glucono-1,5-lactone 6-phosphate. beta-D-Glucose 6-phosphate + NADP+ <=> D-Glucono-1,5-lactone 6-phosphate + NADPH + H+ (R02736, EC 1.1.1.363, 1.1.1.49). Catalysed by glucose-6-phosphate 1-dehydrogenase: zwf (BB2000_1163).
- D-Glucono-1,5-lactone 6-phosphate <=> 6-Phospho-D-gluconate. D-Glucono-1,5-lactone 6-phosphate + H2O <=> 6-Phospho-D-gluconate (R02035, EC 3.1.1.31). Catalysed by 6-phosphogluconolactonase: pgl (BB2000_0677).
- 6-Phospho-D-gluconate <=> D-Ribulose 5-phosphate. 6-Phospho-D-gluconate + NADP+ <=> D-Ribulose 5-phosphate + CO2 + NADPH + H+ (R01528, EC 1.1.1.44). Catalysed by 6-phosphogluconate dehydrogenase: gnd (BB2000_0726).
- 6-Phospho-D-gluconate <=> D-Ribulose 5-phosphate. 6-Phospho-D-gluconate + NAD+ <=> D-Ribulose 5-phosphate + CO2 + NADH + H+ (R10221, EC 1.1.1.343). Catalysed by 6-phosphogluconate dehydrogenase: gnd.
- beta-D-Glucose 6-phosphate <=> D-Glucono-1,5-lactone 6-phosphate. beta-D-Glucose 6-phosphate + NAD+ <=> D-Glucono-1,5-lactone 6-phosphate + NADH + H+ (R10907, EC 1.1.1.363). Catalysed by glucose-6-phosphate 1-dehydrogenase: zwf.
- alpha-D-Glucose 6-phosphate <=> beta-D-Fructose 6-phosphate (R02740, EC 5.3.1.9). Catalysed by glucose-6-phosphate isomerase: pgi.
- alpha-D-Glucose 6-phosphate <=> D-Fructose 6-phosphate (R13199, EC 5.3.1.9). Catalysed by glucose-6-phosphate isomerase: pgi.
- D-Glucose 1-phosphate <=> D-Glucose 6-phosphate (R08639, EC 5.4.2.2). Catalysed by phosphoglucomutase: pgm.
- D-Gluconic acid <=> 6-Phospho-D-gluconate. ATP + D-Gluconic acid <=> ADP + 6-Phospho-D-gluconate (R01737, EC 2.7.1.12). Catalysed by gluconokinase: gntK (BB2000_2673).
- D-Glucose <=> D-Glucono-1,5-lactone. D-Glucose + Ubiquinone <=> D-Glucono-1,5-lactone + Ubiquinol (R06620, EC 1.1.5.2). Catalysed by quinoprotein glucose dehydrogenase: gcd (BB2000_1880).
- D-Glucose 6-phosphate <=> D-Fructose 6-phosphate (R00771, EC 5.3.1.9). Catalysed by glucose-6-phosphate isomerase: pgi.
- 1D-myo-Inositol 3-phosphate <=> myo-Inositol. 1D-myo-Inositol 3-phosphate + H2O <=> myo-Inositol + Orthophosphate (R01187, EC 3.1.3.25). Catalysed by myo-inositol-1(or 4)-monophosphatase: suhB (BB2000_1979).
- L-Homoserine <=> O-Succinyl-L-homoserine. Succinyl-CoA + L-Homoserine <=> CoA + O-Succinyl-L-homoserine (R01777, EC 2.3.1.46). Catalysed by homoserine O-succinyltransferase/O-acetyltransferase: metA (BB2000_2771).
- O-Succinyl-L-homoserine <=> Succinate + L-Cystathionine. O-Succinyl-L-homoserine + L-Cysteine <=> L-Cystathionine + Succinate (R03260, EC 2.5.1.48). Catalysed by cystathionine gamma-synthase: metB (BB2000_3241).
- Succinate <=> Succinyl-CoA. ATP + Succinate + CoA <=> ADP + Orthophosphate + Succinyl-CoA (R00405, EC 6.2.1.5). Catalysed by succinyl-CoA synthetase alpha subunit: sucD (BB2000_0638); succinyl-CoA synthetase beta subunit: sucC (BB2000_0637).
- Succinate <=> Fumarate. Quinone + Succinate <=> Hydroquinone + Fumarate (R02164, EC 1.3.5.1). Catalysed by succinate dehydrogenase flavoprotein subunit: sdhA (BB2000_0633); succinate dehydrogenase iron-sulfur subunit: sdhB (BB2000_0634); succinate dehydrogenase cytochrome b subunit: sdhC (BB2000_0632); succinate dehydrogenase flavoprotein subunit: frdA (BB2000_0030); succinate dehydrogenase iron-sulfur subunit: frdB (BB2000_0029); succinate dehydrogenase subunit C: frdC (BB2000_0028); succinate dehydrogenase subunit D: frdD (BB2000_0027).
- L-Threonine <=> Glycine. L-Threonine <=> Glycine + Acetaldehyde (R00751, EC 4.1.2.48). Catalysed by threonine aldolase: BB2000_1292.
- L-Threonine <=> 2-Oxobutanoate. L-Threonine <=> 2-Oxobutanoate + Ammonia (R00996, EC 4.3.1.19). Catalysed by threonine dehydratase: ilvA.
- Fe-coproporphyrin III <=> Coproporphyrin III. Fe-coproporphyrin III + 2 H+ <=> Coproporphyrin III + Fe2+ (R11329, EC 4.99.1.9). Catalysed by protoporphyrin/coproporphyrin ferrochelatase: hemH.
- Aminofructose 6-phosphate <=> Iminoerythrose 4-phosphate. Aminofructose 6-phosphate + D-Ribose 5-phosphate <=> Iminoerythrose 4-phosphate + Sedoheptulose 7-phosphate (R06590, EC 2.2.1.1). Catalysed by transketolase: tktA.
- AMP <=> ADP. ATP + AMP <=> 2 ADP (R00127, EC 2.7.4.3). Catalysed by adenylate kinase: adk (BB2000_2316).
- IMP <=> 1-(5'-Phosphoribosyl)-5-formamido-4-imidazolecarboxamide. IMP + H2O <=> 1-(5'-Phosphoribosyl)-5-formamido-4-imidazolecarboxamide (R01127, EC 3.5.4.10). Catalysed by phosphoribosylaminoimidazolecarboxamide formyltransferase / IMP cyclohydrolase: purH (BB2000_2779).
- IMP <=> Xanthosine 5'-phosphate. IMP + NAD+ + H2O <=> Xanthosine 5'-phosphate + NADH + H+ (R01130, EC 1.1.1.205). Catalysed by IMP dehydrogenase: guaB (BB2000_1634).
- Xanthosine 5'-phosphate <=> Xanthine. Xanthosine 5'-phosphate + Diphosphate <=> Xanthine + 5-Phospho-alpha-D-ribose 1-diphosphate (R02142, EC 2.4.2.22, 2.4.2.8). Catalysed by hypoxanthine phosphoribosyltransferase: hpt (BB2000_0324); xanthine phosphoribosyltransferase: gpt (BB2000_0497).
- Xanthosine 5'-phosphate <=> Xanthosine. Xanthosine 5'-phosphate + H2O <=> Xanthosine + Orthophosphate (R02719, EC 3.1.3.5). Catalysed by 5'-nucleotidase: BB2000_0213; 5'/3'-nucleotidase: surE (BB2000_2370); 5'-nucleotidase / UDP-sugar diphosphatase: ushA (BB2000_2311).
- Xanthosine <=> Xanthine. Xanthosine + Orthophosphate <=> Xanthine + alpha-D-Ribose 1-phosphate (R02297, EC 2.4.2.1). Catalysed by purine-nucleoside phosphorylase: deoD (BB2000_2550).
- L-Asparagine <=> L-Aspartate. ATP + L-Aspartate + Ammonia <=> AMP + Diphosphate + L-Asparagine (R00483, EC 6.3.1.1). Catalysed by aspartate--ammonia ligase: asnA (BB2000_3067).
- L-Asparagine <=> L-Aspartate. L-Asparagine + H2O <=> L-Aspartate + Ammonia (R00485, EC 3.5.1.1). Catalysed by L-asparaginase: ansB (BB2000_0780), ansA (BB2000_1533); L-asparaginase / beta-aspartyl-peptidase: BB2000_1230.
- Sulfate <=> Adenylyl sulfate. ATP + Sulfate <=> Diphosphate + Adenylyl sulfate (R00529, EC 2.7.7.4). Catalysed by sulfate adenylyltransferase subunit 1: cysN (BB2000_2377); sulfate adenylyltransferase subunit 2: cysD (BB2000_2378).
- L-Asparagine <=> L-Aspartate. ATP + L-Aspartate + L-Glutamine + H2O <=> AMP + Diphosphate + L-Asparagine + L-Glutamate (R00578, EC 6.3.5.4). Catalysed by asparagine synthase (glutamine-hydrolysing): BB2000_3204.
- N-Acetylornithine <=> L-Ornithine. N-Acetylornithine + H2O <=> Acetate + L-Ornithine (R00669, EC 3.5.1.16). Catalysed by acetylornithine deacetylase: argE (BB2000_3254).
- Ethanol <=> Acetaldehyde. Ethanol + NAD+ <=> Acetaldehyde + NADH + H+ (R00754, EC 1.1.1.1). Catalysed by S-(hydroxymethyl)glutathione dehydrogenase / alcohol dehydrogenase: adhC (BB2000_0596); acetaldehyde dehydrogenase / alcohol dehydrogenase: adhE (BB2000_1517); alcohol dehydrogenase: BB2000_0728.
- 5-Phosphoribosylamine <=> 5-Phospho-alpha-D-ribose 1-diphosphate. 5-Phosphoribosylamine + Diphosphate + L-Glutamate <=> L-Glutamine + 5-Phospho-alpha-D-ribose 1-diphosphate + H2O (R01072, EC 2.4.2.14). Catalysed by amidophosphoribosyltransferase: purF (BB2000_1890).
- L-Leucine <=> 4-Methyl-2-oxopentanoate. L-Leucine + 2-Oxoglutarate <=> 4-Methyl-2-oxopentanoate + L-Glutamate (R01090, EC 2.6.1.42). Catalysed by branched-chain amino acid aminotransferase: ilvE.
- alpha-D-Glucose <=> beta-D-Glucose (R01602, EC 5.1.3.3). Catalysed by aldose 1-epimerase: galM (BB2000_2059).
- Apo-[acyl-carrier protein] <=> Acyl-carrier protein. CoA + Apo-[acyl-carrier protein] <=> Adenosine 3',5'-bisphosphate + Acyl-carrier protein (R01625, EC 2.7.8.7). Catalysed by holo-[acyl-carrier protein] synthase: acpS (BB2000_2001), BB2000_2923.
- (S)-3-Hydroxybutanoyl-CoA <=> Acetoacetyl-CoA. (S)-3-Hydroxybutanoyl-CoA + NAD+ <=> Acetoacetyl-CoA + NADH + H+ (R01975, EC 1.1.1.35). Catalysed by 3-hydroxyacyl-CoA dehydrogenase / enoyl-CoA hydratase / 3-hydroxybutyryl-CoA epimerase: fadJ (BB2000_1913); 3-hydroxyacyl-CoA dehydrogenase / enoyl-CoA hydratase / 3-hydroxybutyryl-CoA epimerase / enoyl-CoA isomerase: fadB (BB2000_3552).
- N-Acetylornithine <=> N-Acetyl-L-glutamate 5-semialdehyde. N-Acetylornithine + 2-Oxoglutarate <=> N-Acetyl-L-glutamate 5-semialdehyde + L-Glutamate (R02283, EC 2.6.1.11). Catalysed by acetylornithine/N-succinyldiaminopimelate aminotransferase: argD (BB2000_2830).
- (R,R)-Butane-2,3-diol <=> (R)-Acetoin. (R,R)-Butane-2,3-diol + NAD+ <=> (R)-Acetoin + NADH + H+ (R02946, EC 1.1.1.4). Catalysed by meso-butanediol dehydrogenase / (S,S)-butanediol dehydrogenase / diacetyl reductase: budC.
- (S)-3-Hydroxybutanoyl-CoA <=> Crotonoyl-CoA. (S)-3-Hydroxybutanoyl-CoA <=> Crotonoyl-CoA + H2O (R03026, EC 4.2.1.17). Catalysed by 3-hydroxyacyl-CoA dehydrogenase / enoyl-CoA hydratase / 3-hydroxybutyryl-CoA epimerase: fadJ; 3-hydroxyacyl-CoA dehydrogenase / enoyl-CoA hydratase / 3-hydroxybutyryl-CoA epimerase / enoyl-CoA isomerase: fadB.
- (S,S)-Butane-2,3-diol <=> (S)-Acetoin. (S,S)-Butane-2,3-diol + NAD+ <=> (S)-Acetoin + NADH + H+ (R03707, EC 1.1.1.76). Catalysed by meso-butanediol dehydrogenase / (S,S)-butanediol dehydrogenase / diacetyl reductase: budC.
- 5-Phosphoribosylamine <=> 5'-Phosphoribosylglycinamide. ATP + 5-Phosphoribosylamine + Glycine <=> ADP + Orthophosphate + 5'-Phosphoribosylglycinamide (R04144, EC 6.3.4.13). Catalysed by phosphoribosylamine---glycine ligase: purD (BB2000_2780).
- 5'-Phosphoribosylglycinamide <=> 5'-Phosphoribosyl-N-formylglycinamide. 10-Formyltetrahydrofolate + 5'-Phosphoribosylglycinamide <=> Tetrahydrofolate + 5'-Phosphoribosyl-N-formylglycinamide (R04325, EC 2.1.2.2). Catalysed by phosphoribosylglycinamide formyltransferase 1: purN (BB2000_1664).
- 5'-Phosphoribosyl-N-formylglycinamide <=> 2-(Formamido)-N1-(5'-phosphoribosyl)acetamidine. ATP + 5'-Phosphoribosyl-N-formylglycinamide + L-Glutamine + H2O <=> ADP + Orthophosphate + 2-(Formamido)-N1-(5'-phosphoribosyl)acetamidine + L-Glutamate (R04463, EC 6.3.5.3). Catalysed by phosphoribosylformylglycinamidine synthase: purL (BB2000_1991).
- 2-(Formamido)-N1-(5'-phosphoribosyl)acetamidine <=> Aminoimidazole ribotide. ATP + 2-(Formamido)-N1-(5'-phosphoribosyl)acetamidine <=> ADP + Orthophosphate + Aminoimidazole ribotide (R04208, EC 6.3.3.1). Catalysed by phosphoribosylformylglycinamidine cyclo-ligase: purM (BB2000_1663).
- Aminoimidazole ribotide <=> 5-Carboxyamino-1-(5-phospho-D-ribosyl)imidazole. ATP + Aminoimidazole ribotide + HCO3- <=> ADP + Orthophosphate + 5-Carboxyamino-1-(5-phospho-D-ribosyl)imidazole (R07404, EC 6.3.4.18). Catalysed by 5-(carboxyamino)imidazole ribonucleotide synthase: purK (BB2000_2295).
- 5-Carboxyamino-1-(5-phospho-D-ribosyl)imidazole <=> 1-(5-Phospho-D-ribosyl)-5-amino-4-imidazolecarboxylate (R07405, EC 5.4.99.18). Catalysed by 5-(carboxyamino)imidazole ribonucleotide mutase: purE (BB2000_2294).
- 1-(5-Phospho-D-ribosyl)-5-amino-4-imidazolecarboxylate <=> 1-(5'-Phosphoribosyl)-5-amino-4-(N-succinocarboxamide)-imidazole. ATP + 1-(5-Phospho-D-ribosyl)-5-amino-4-imidazolecarboxylate + L-Aspartate <=> ADP + Orthophosphate + 1-(5'-Phosphoribosyl)-5-amino-4-(N-succinocarboxamide)-imidazole (R04591, EC 6.3.2.6). Catalysed by phosphoribosylaminoimidazole-succinocarboxamide synthase: purC (BB2000_1650).
- 1-(5'-Phosphoribosyl)-5-amino-4-(N-succinocarboxamide)-imidazole <=> 1-(5'-Phosphoribosyl)-5-amino-4-imidazolecarboxamide. 1-(5'-Phosphoribosyl)-5-amino-4-(N-succinocarboxamide)-imidazole <=> Fumarate + 1-(5'-Phosphoribosyl)-5-amino-4-imidazolecarboxamide (R04559, EC 4.3.2.2). Catalysed by adenylosuccinate lyase: purB (BB2000_1007), BB2000_2994.
- 1-(5'-Phosphoribosyl)-5-amino-4-imidazolecarboxamide <=> 1-(5'-Phosphoribosyl)-5-formamido-4-imidazolecarboxamide. 10-Formyltetrahydrofolate + 1-(5'-Phosphoribosyl)-5-amino-4-imidazolecarboxamide <=> Tetrahydrofolate + 1-(5'-Phosphoribosyl)-5-formamido-4-imidazolecarboxamide (R04560, EC 2.1.2.3). Catalysed by phosphoribosylaminoimidazolecarboxamide formyltransferase / IMP cyclohydrolase: purH.
- 5'-Phosphoribosylglycinamide <=> 5'-Phosphoribosyl-N-formylglycinamide. Formate + ATP + 5'-Phosphoribosylglycinamide <=> ADP + Orthophosphate + 5'-Phosphoribosyl-N-formylglycinamide (R06974, EC 6.3.1.21). Catalysed by phosphoribosylglycinamide formyltransferase 2: purT (BB2000_2319).
- (2S,3S)-3-Hydroxy-2-methylbutanoyl-CoA <=> 2-Methylacetoacetyl-CoA. (2S,3S)-3-Hydroxy-2-methylbutanoyl-CoA + NAD+ <=> 2-Methylacetoacetyl-CoA + NADH + H+ (R04203, EC 1.1.1.35). Catalysed by 3-hydroxyacyl-CoA dehydrogenase / enoyl-CoA hydratase / 3-hydroxybutyryl-CoA epimerase: fadJ; 3-hydroxyacyl-CoA dehydrogenase / enoyl-CoA hydratase / 3-hydroxybutyryl-CoA epimerase / enoyl-CoA isomerase: fadB.
- (2S,3S)-3-Hydroxy-2-methylbutanoyl-CoA <=> 2-Methylbut-2-enoyl-CoA. (2S,3S)-3-Hydroxy-2-methylbutanoyl-CoA <=> 2-Methylbut-2-enoyl-CoA + H2O (R04204, EC 4.2.1.17). Catalysed by 3-hydroxyacyl-CoA dehydrogenase / enoyl-CoA hydratase / 3-hydroxybutyryl-CoA epimerase: fadJ; 3-hydroxyacyl-CoA dehydrogenase / enoyl-CoA hydratase / 3-hydroxybutyryl-CoA epimerase / enoyl-CoA isomerase: fadB.
- 2-Octaprenyl-6-methoxy-1,4-benzoquinone <=> 2-Octaprenyl-3-methyl-6-methoxy-1,4-benzoquinone. 2-Octaprenyl-6-methoxy-1,4-benzoquinone + S-Adenosyl-L-methionine <=> 2-Octaprenyl-3-methyl-6-methoxy-1,4-benzoquinone + S-Adenosyl-L-homocysteine (R04990). Catalysed by demethylmenaquinone methyltransferase / 2-methoxy-6-polyprenyl-1,4-benzoquinol methylase: ubiE.
- 2-Octaprenyl-3-methyl-5-hydroxy-6-methoxy-1,4-benzoquinone <=> Ubiquinone-8. 2-Octaprenyl-3-methyl-5-hydroxy-6-methoxy-1,4-benzoquinone + S-Adenosyl-L-methionine <=> Ubiquinone-8 + S-Adenosyl-L-homocysteine (R05614, EC 2.1.1.64). Catalysed by 2-polyprenyl-6-hydroxyphenyl methylase / 3-demethylubiquinone-9 3-methyltransferase: ubiG.
- meso-2,3-Butanediol <=> (R)-Acetoin. meso-2,3-Butanediol + NAD+ <=> (R)-Acetoin + NADH + H+ (R10505, EC 1.1.1.-). Catalysed by meso-butanediol dehydrogenase / (S,S)-butanediol dehydrogenase / diacetyl reductase: budC.
- Very-long-chain acyl-CoA <=> Very-long-chain alpha-carboxyacyl-CoA. ATP + Very-long-chain acyl-CoA + HCO3- <=> ADP + Orthophosphate + Very-long-chain alpha-carboxyacyl-CoA (R13256, EC 6.4.1.-). Catalysed by acetyl-CoA/propionyl-CoA/long-chain acyl-CoA carboxylase, biotin carboxylase, biotin carboxyl carrier protein: BB2000_0005.
- Links Sinigrin and Sinigrin-6-phosphate. Sinigrin + Protein N(pi)-phospho-L-histidine <=> Sinigrin-6-phosphate + Protein histidine (R13791, EC 2.7.1.-). Catalysed by beta-glucoside PTS system EIICBA component: BB2000_2359.
- UDP-glucose <=> D-Glucose 1-phosphate. UTP + D-Glucose 1-phosphate <=> Diphosphate + UDP-glucose (R00289, EC 2.7.7.9). Catalysed by UTP--glucose-1-phosphate uridylyltransferase: galU (BB2000_1522), galU (BB2000_3116).
- D-Fructose <=> D-Fructose 6-phosphate. ATP + D-Fructose <=> ADP + D-Fructose 6-phosphate (R00760, EC 2.7.1.4). Catalysed by fructokinase: cscK (BB2000_2322).
- Sucrose <=> D-Fructose. Sucrose + H2O <=> D-Fructose + D-Glucose (R00801, EC 3.2.1.26). Catalysed by beta-fructofuranosidase: cscA (BB2000_2323).
- Enzyme N6-(dihydrolipoyl)lysine + NAD+ <=> Enzyme N6-(lipoyl)lysine + NADH + H+ (R07618, EC 1.8.1.4). Catalysed by dihydrolipoyl dehydrogenase: lpdA.

## Other genes on the map
- glpE (BB2000_2937): thiosulfate sulfurtransferase (gluconate metabolism protein) [K02439; EC 2.8.1.1]
- plsX (BB2000_0976): putative glycerol-3-phosphate acyltransferase PlsX [K03621; EC 2.3.1.274]
- BB2000_3484: lipid carrier protein [K24843]

## Modules complete in this genome
- Valine/isoleucine biosynthesis, pyruvate => valine / 2-oxobutanoate => isoleucine (M00019)
- Cysteine biosynthesis, serine => cysteine (M00021)
- Shikimate pathway, phosphoenolpyruvate + erythrose-4P => chorismate (M00022)
- Tryptophan biosynthesis, chorismate => tryptophan (M00023)
- Phenylalanine biosynthesis, chorismate => phenylpyruvate => phenylalanine (M00024)
- Riboflavin biosynthesis, plants and bacteria, GTP => riboflavin/FMN/FAD (M00125)
- C10-C20 isoprenoid biosynthesis, bacteria (M00364)
- Histidine biosynthesis, PRPP => histidine (M00026)
- Glyoxylate cycle (M00012)
- Menaquinone biosynthesis, chorismate (+ polyprenyl-PP) => menaquinol (M00116)
- Ubiquinone biosynthesis, prokaryotes, chorismate (+ polyprenyl-PP) => ubiquinol (M00117)
- Pantothenate biosynthesis, valine/L-aspartate => pantothenate (M00119)
- Threonine biosynthesis, aspartate => homoserine => threonine (M00018)
- Heme biosynthesis, plants and bacteria, glutamate => heme (M00121)
- C5 isoprenoid biosynthesis, non-mevalonate pathway (M00096)
- Leucine biosynthesis, 2-oxoisovalerate => 2-oxoisocaproate (M00432)
- Siroheme biosynthesis, glutamyl-tRNA => siroheme (M00846)
- Ubiquinone biosynthesis, O2-independent, prokaryotes, chorismate (+ polyprenyl-PP) => ubiquinol (M00989)
